Pathway: Metabolic pathways - Kosakonia oryzae (part 2 of 10)
KEGG pathway kor01100
Organism: Kosakonia oryzae (Prokaryotes > Bacteria > Enterobacteria > Kosakonia)
The steps and any description are KEGG's general ones. This genome's genes are matched to them by orthology.

## De novo purine biosynthesis, PRPP + glutamine => IMP (module M00048, complete in this genome)
8) 1-(5-Phospho-D-ribosyl)-5-amino-4-imidazolecarboxylate <=> 1-(5'-Phosphoribosyl)-5-amino-4-(N-succinocarboxamide)-imidazole. ATP + 1-(5-Phospho-D-ribosyl)-5-amino-4-imidazolecarboxylate + L-Aspartate <=> ADP + Orthophosphate + 1-(5'-Phosphoribosyl)-5-amino-4-(N-succinocarboxamide)-imidazole (R04591, EC 6.3.2.6). Catalysed by phosphoribosylaminoimidazole-succinocarboxamide synthase: purC (AWR26_07050).
9) 1-(5'-Phosphoribosyl)-5-amino-4-(N-succinocarboxamide)-imidazole <=> 1-(5'-Phosphoribosyl)-5-amino-4-imidazolecarboxamide. 1-(5'-Phosphoribosyl)-5-amino-4-(N-succinocarboxamide)-imidazole <=> Fumarate + 1-(5'-Phosphoribosyl)-5-amino-4-imidazolecarboxamide (R04559, EC 4.3.2.2). Catalysed by adenylosuccinate lyase: purB (AWR26_15260).
10) 1-(5'-Phosphoribosyl)-5-amino-4-imidazolecarboxamide <=> 1-(5'-Phosphoribosyl)-5-formamido-4-imidazolecarboxamide. 10-Formyltetrahydrofolate + 1-(5'-Phosphoribosyl)-5-amino-4-imidazolecarboxamide <=> Tetrahydrofolate + 1-(5'-Phosphoribosyl)-5-formamido-4-imidazolecarboxamide (R04560, EC 2.1.2.3). Catalysed by phosphoribosylaminoimidazolecarboxamide formyltransferase / IMP cyclohydrolase: purH (AWR26_25295).
11) 1-(5'-Phosphoribosyl)-5-formamido-4-imidazolecarboxamide <=> IMP. IMP + H2O <=> 1-(5'-Phosphoribosyl)-5-formamido-4-imidazolecarboxamide (R01127, EC 3.5.4.10). Catalysed by phosphoribosylaminoimidazolecarboxamide formyltransferase / IMP cyclohydrolase: purH.

## Pentose phosphate pathway (Pentose phosphate cycle) (module M00004, complete in this genome)
1) beta-D-Glucose 6-phosphate <=> D-Glucono-1,5-lactone 6-phosphate. beta-D-Glucose 6-phosphate + NADP+ <=> D-Glucono-1,5-lactone 6-phosphate + NADPH + H+ (R02736, EC 1.1.1.363, 1.1.1.49). Catalysed by glucose-6-phosphate 1-dehydrogenase: zwf (AWR26_10360). Alternatively: beta-D-Glucose 6-phosphate + NAD+ <=> D-Glucono-1,5-lactone 6-phosphate + NADH + H+ (R10907, EC 1.1.1.363). Catalysed by glucose-6-phosphate 1-dehydrogenase: zwf.
2) D-Glucono-1,5-lactone 6-phosphate <=> 6-Phospho-D-gluconate. D-Glucono-1,5-lactone 6-phosphate + H2O <=> 6-Phospho-D-gluconate (R02035, EC 3.1.1.31). Catalysed by 6-phosphogluconolactonase: pgl (AWR26_17360), AWR26_22510.
3) 6-Phospho-D-gluconate <=> D-Ribulose 5-phosphate. 6-Phospho-D-gluconate + NADP+ <=> D-Ribulose 5-phosphate + CO2 + NADPH + H+ (R01528, EC 1.1.1.44). Catalysed by 6-phosphogluconate dehydrogenase: gndA (AWR26_09035). Alternatively: 6-Phospho-D-gluconate + NAD+ <=> D-Ribulose 5-phosphate + CO2 + NADH + H+ (R10221, EC 1.1.1.343). Catalysed by 6-phosphogluconate dehydrogenase: gndA.
4) D-Ribulose 5-phosphate <=> D-Xylulose 5-phosphate (R01529, EC 5.1.3.1). Catalysed by ribulose-phosphate 3-epimerase: rpe (AWR26_01830).
5) From the product of step 3: D-Ribulose 5-phosphate <=> D-Ribose 5-phosphate. D-Ribose 5-phosphate <=> D-Ribulose 5-phosphate (R01056, EC 5.3.1.6). Catalysed by ribose 5-phosphate isomerase A: rpiA (AWR26_04060); ribose 5-phosphate isomerase B: rpiB (AWR26_23280).
6) D-Ribose 5-phosphate + D-Xylulose 5-phosphate <=> Sedoheptulose 7-phosphate + D-Glyceraldehyde 3-phosphate. Sedoheptulose 7-phosphate + D-Glyceraldehyde 3-phosphate <=> D-Ribose 5-phosphate + D-Xylulose 5-phosphate (R01641, EC 2.2.1.1). Catalysed by transketolase: tkt (AWR26_04010), tkt (AWR26_07110), AWR26_08020, AWR26_08025, AWR26_18380, AWR26_18385.
7) Sedoheptulose 7-phosphate + D-Glyceraldehyde 3-phosphate <=> D-Erythrose 4-phosphate + D-Fructose 6-phosphate (R08575, EC 2.2.1.2). Catalysed by transaldolase: tal (AWR26_07115), tal (AWR26_21355).
8) D-Erythrose 4-phosphate + D-Xylulose 5-phosphate <=> D-Fructose 6-phosphate + D-Glyceraldehyde 3-phosphate. D-Fructose 6-phosphate + D-Glyceraldehyde 3-phosphate <=> D-Erythrose 4-phosphate + D-Xylulose 5-phosphate (R01067, EC 2.2.1.1). Catalysed by transketolase: tkt, AWR26_08020, AWR26_08025, AWR26_18380, AWR26_18385.
9) D-Fructose 6-phosphate <=> alpha-D-Glucose 6-phosphate. alpha-D-Glucose 6-phosphate <=> D-Fructose 6-phosphate (R13199, EC 5.3.1.9). Catalysed by glucose-6-phosphate isomerase: pgi (AWR26_23805).
10) alpha-D-Glucose 6-phosphate <=> beta-D-Glucose 6-phosphate (R02739, EC 5.1.3.15, 5.3.1.9). Catalysed by glucose-6-phosphate 1-epimerase: AWR26_14965; glucose-6-phosphate isomerase: pgi.

## Heme biosynthesis, plants and bacteria, glutamate => heme (module M00121, complete in this genome)
1) L-Glutamate <=> L-Glutamyl-tRNA(Glu). tRNA(Glu) + L-Glutamate + ATP <=> L-Glutamyl-tRNA(Glu) + Diphosphate + AMP (R05578, EC 6.1.1.17). Catalysed by glutamyl-tRNA synthetase: gltX (AWR26_07270).
2) L-Glutamyl-tRNA(Glu) <=> (S)-4-Amino-5-oxopentanoate. L-Glutamyl-tRNA(Glu) + NADPH + H+ <=> (S)-4-Amino-5-oxopentanoate + tRNA(Glu) + NADP+ (R04109, EC 1.2.1.70). Catalysed by glutamyl-tRNA reductase: hemA (AWR26_11540).
3) (S)-4-Amino-5-oxopentanoate <=> 5-Aminolevulinate. 5-Aminolevulinate <=> (S)-4-Amino-5-oxopentanoate (R02272, EC 5.4.3.8). Catalysed by glutamate-1-semialdehyde 2,1-aminomutase: hemL (AWR26_20745).
4) 5-Aminolevulinate <=> Porphobilinogen. 2 5-Aminolevulinate <=> Porphobilinogen + 2 H2O (R00036, EC 4.2.1.24). Catalysed by porphobilinogen synthase: hemB (AWR26_04910), hemB (AWR26_19685).
5) Porphobilinogen <=> Hydroxymethylbilane. 4 Porphobilinogen + H2O <=> Hydroxymethylbilane + 4 Ammonia (R00084, EC 2.5.1.61). Catalysed by hydroxymethylbilane synthase: hemC (AWR26_24165).
6) Hydroxymethylbilane <=> Uroporphyrinogen III. Hydroxymethylbilane <=> Uroporphyrinogen III + H2O (R03165, EC 4.2.1.75). Catalysed by uroporphyrinogen-III synthase: hemD (AWR26_24170).
7) Uroporphyrinogen III <=> Coproporphyrinogen III. Uroporphyrinogen III <=> Coproporphyrinogen III + 4 CO2 (R03197, EC 4.1.1.37). Catalysed by uroporphyrinogen decarboxylase: hemE (AWR26_25325).
8) Coproporphyrinogen III <=> Protoporphyrinogen IX. Coproporphyrinogen III + Oxygen <=> Protoporphyrinogen IX + 2 CO2 + 2 H2O (R03220, EC 1.3.3.3). Catalysed by coproporphyrinogen III oxidase: hemF (AWR26_07125). Alternatively: Coproporphyrinogen III + 2 S-Adenosyl-L-methionine <=> Protoporphyrinogen IX + 2 CO2 + 2 L-Methionine + 2 5'-Deoxyadenosine (R06895, EC 1.3.98.3). Catalysed by oxygen-independent coproporphyrinogen III oxidase: hemN (AWR26_26010).
9) Protoporphyrinogen IX <=> Protoporphyrin. Protoporphyrinogen IX + 3 Quinone <=> Protoporphyrin + 3 Hydroquinone (R09489, EC 1.3.5.3). Catalysed by menaquinone-dependent protoporphyrinogen oxidase: hemG (AWR26_23935). Alternatively: Protoporphyrinogen IX + 3 Acceptor <=> Protoporphyrin + 3 Reduced acceptor (R12605, EC 1.3.99.-). Catalysed by protoporphyrinogen IX oxidase: AWR26_14035.
10) Protoporphyrin <=> Heme. Protoporphyrin + Fe2+ <=> Heme + 2 H+ (R00310, EC 4.98.1.1). Catalysed by protoporphyrin/coproporphyrin ferrochelatase: hemH (AWR26_18980).

## Valine/isoleucine biosynthesis, pyruvate => valine / 2-oxobutanoate => isoleucine (module M00019, complete in this genome)
1) Pyruvate <=> (S)-2-Acetolactate. (S)-2-Acetolactate + CO2 <=> 2 Pyruvate (R00226, EC 2.2.1.6). Catalysed by acetolactate synthase I/II/III large subunit: ilvB (AWR26_00125), alsS (AWR26_03625), ilvI (AWR26_21085), AWR26_24320; acetolactate synthase I/III small subunit: ilvN (AWR26_00130), ilvN (AWR26_21080); acetolactate synthase II small subunit: ilvM (AWR26_24315).
2) (S)-2-Acetolactate <=> 3-Hydroxy-3-methyl-2-oxobutanoic acid (R05071, EC 1.1.1.86). Catalysed by ketol-acid reductoisomerase: ilvC (AWR26_24290).
3) 3-Hydroxy-3-methyl-2-oxobutanoic acid => (R)-2,3-Dihydroxy-3-methylbutanoate. (R)-2,3-Dihydroxy-3-methylbutanoate + NADP+ <=> 3-Hydroxy-3-methyl-2-oxobutanoic acid + NADPH + H+ (R04440, EC 1.1.1.86). Catalysed by ketol-acid reductoisomerase: ilvC.
  Alternative to steps 2-3: (S)-2-Acetolactate => (R)-2,3-Dihydroxy-3-methylbutanoate. (R)-2,3-Dihydroxy-3-methylbutanoate + NADP+ <=> (S)-2-Acetolactate + NADPH + H+ (R04439, EC 1.1.1.86). Catalysed by ketol-acid reductoisomerase: ilvC.
4) (R)-2,3-Dihydroxy-3-methylbutanoate <=> 3-Methyl-2-oxobutanoic acid. (R)-2,3-Dihydroxy-3-methylbutanoate <=> 3-Methyl-2-oxobutanoic acid + H2O (R04441, EC 4.2.1.9). Catalysed by dihydroxy-acid dehydratase: ilvD (AWR26_24305).
5) 3-Methyl-2-oxobutanoic acid <=> L-Valine. L-Valine + 2-Oxoglutarate <=> 3-Methyl-2-oxobutanoic acid + L-Glutamate (R01214, EC 2.6.1.42). Catalysed by branched-chain amino acid aminotransferase: ilvE (AWR26_24310).
6) New starting compound: 2-Oxobutanoate <=> (S)-2-Aceto-2-hydroxybutanoate. Pyruvate + 2-Oxobutanoate <=> (S)-2-Aceto-2-hydroxybutanoate + CO2 (R08648, EC 2.2.1.6). Catalysed by acetolactate synthase I/II/III large subunit: ilvB, alsS, ilvI, AWR26_24320; acetolactate synthase I/III small subunit: ilvN; acetolactate synthase II small subunit: ilvM.
7) (S)-2-Aceto-2-hydroxybutanoate <=> (R)-3-Hydroxy-3-methyl-2-oxopentanoate (R05069, EC 1.1.1.86). Catalysed by ketol-acid reductoisomerase: ilvC.
8) (R)-3-Hydroxy-3-methyl-2-oxopentanoate => (R)-2,3-Dihydroxy-3-methylpentanoate. (R)-2,3-Dihydroxy-3-methylpentanoate + NADP+ <=> (R)-3-Hydroxy-3-methyl-2-oxopentanoate + NADPH + H+ (R05068, EC 1.1.1.86). Catalysed by ketol-acid reductoisomerase: ilvC.
9) (R)-2,3-Dihydroxy-3-methylpentanoate <=> (S)-3-Methyl-2-oxopentanoic acid. (R)-2,3-Dihydroxy-3-methylpentanoate <=> (S)-3-Methyl-2-oxopentanoic acid + H2O (R05070, EC 4.2.1.9). Catalysed by dihydroxy-acid dehydratase: ilvD.
10) (S)-3-Methyl-2-oxopentanoic acid <=> L-Isoleucine. L-Isoleucine + 2-Oxoglutarate <=> (S)-3-Methyl-2-oxopentanoic acid + L-Glutamate (R02199, EC 2.6.1.42). Catalysed by branched-chain amino acid aminotransferase: ilvE.

## Methionine salvage pathway (module M00034, complete in this genome)
1) L-Methionine <=> S-Adenosyl-L-methionine. Orthophosphate + Diphosphate + S-Adenosyl-L-methionine <=> ATP + L-Methionine + H2O (R00177, EC 2.5.1.6). Catalysed by S-adenosylmethionine synthetase: metK (AWR26_03990).
2) S-Adenosyl-L-methionine <=> S-Adenosylmethioninamine. S-Adenosyl-L-methionine + H+ <=> S-Adenosylmethioninamine + CO2 (R00178, EC 4.1.1.50). Catalysed by S-adenosylmethionine decarboxylase: speD (AWR26_20870).
3) S-Adenosylmethioninamine <=> 5'-Methylthioadenosine. S-Adenosylmethioninamine + Putrescine <=> 5'-Methylthioadenosine + Spermidine (R01920, EC 2.5.1.16). Catalysed by spermidine synthase: speE (AWR26_20865).
4) 5'-Methylthioadenosine <=> 5-Methylthio-D-ribose. 5'-Methylthioadenosine + H2O <=> Adenine + 5-Methylthio-D-ribose (R01401, EC 3.2.2.9). Catalysed by adenosylhomocysteine nucleosidase: mtnN (AWR26_20715).
5) 5-Methylthio-D-ribose <=> S-Methyl-5-thio-D-ribose 1-phosphate. ATP + 5-Methylthio-D-ribose <=> ADP + S-Methyl-5-thio-D-ribose 1-phosphate (R04143, EC 2.7.1.100). Catalysed by 5-methylthioribose kinase: AWR26_18215.
  Alternative to steps 4-5: 5'-Methylthioadenosine <=> S-Methyl-5-thio-D-ribose 1-phosphate. 5'-Methylthioadenosine + Orthophosphate <=> Adenine + S-Methyl-5-thio-D-ribose 1-phosphate (R01402, EC 2.4.2.28). Catalysed by purine-nucleoside/S-methyl-5'-thioadenosine phosphorylase / adenosine deaminase: pgeF (AWR26_06470).
6) S-Methyl-5-thio-D-ribose 1-phosphate <=> S-Methyl-5-thio-D-ribulose 1-phosphate (R04420, EC 5.3.1.23). Catalysed by methylthioribose-1-phosphate isomerase: mtnA (AWR26_18210).
7) S-Methyl-5-thio-D-ribulose 1-phosphate <=> 2,3-Diketo-5-methylthiopentyl-1-phosphate. S-Methyl-5-thio-D-ribulose 1-phosphate <=> 2,3-Diketo-5-methylthiopentyl-1-phosphate + H2O (R07392, EC 4.2.1.109). Catalysed by methylthioribulose-1-phosphate dehydratase: AWR26_18020.
8) 2,3-Diketo-5-methylthiopentyl-1-phosphate <=> 2-Hydroxy-3-keto-5-methylthiopentenyl-1-phosphate. Reaction R07393. No gene is listed for this step.
9) 2-Hydroxy-3-keto-5-methylthiopentenyl-1-phosphate <=> 1,2-Dihydroxy-5-(methylthio)pent-1-en-3-one. Reaction R07394. No gene is listed for this step.
  Alternative to steps 8-9: 2,3-Diketo-5-methylthiopentyl-1-phosphate <=> 1,2-Dihydroxy-5-(methylthio)pent-1-en-3-one. 2,3-Diketo-5-methylthiopentyl-1-phosphate + H2O <=> 1,2-Dihydroxy-5-(methylthio)pent-1-en-3-one + Orthophosphate (R07395, EC 3.1.3.77). Catalysed by enolase-phosphatase E1: mtnC (AWR26_18025).
10) 1,2-Dihydroxy-5-(methylthio)pent-1-en-3-one <=> 4-Methylthio-2-oxobutanoic acid. 1,2-Dihydroxy-5-(methylthio)pent-1-en-3-one + Oxygen <=> 4-Methylthio-2-oxobutanoic acid + Formate (R07364, EC 1.13.11.54). Catalysed by 1,2-dihydroxy-3-keto-5-methylthiopentene dioxygenase: AWR26_18030.
11) 4-Methylthio-2-oxobutanoic acid => L-Methionine. 4-Methylthio-2-oxobutanoic acid + L-Glutamate <=> L-Methionine + 2-Oxoglutarate (R07396, EC 2.6.1.57). Catalysed by aromatic-amino-acid transaminase: AWR26_03045, tyrB (AWR26_23660). Alternatively: L-Glutamine + 4-Methylthio-2-oxobutanoic acid <=> 2-Oxoglutaramate + L-Methionine (R12507, EC 2.6.1.117). Catalysed by L-glutamine---4-(methylsulfanyl)-2-oxobutanoate aminotransferase: AWR26_03015.

## Histidine biosynthesis, PRPP => histidine (module M00026, complete in this genome)
1) 5-Phospho-alpha-D-ribose 1-diphosphate <=> 1-(5-Phospho-D-ribosyl)-ATP. 1-(5-Phospho-D-ribosyl)-ATP + Diphosphate <=> ATP + 5-Phospho-alpha-D-ribose 1-diphosphate (R01071, EC 2.4.2.17). Catalysed by ATP phosphoribosyltransferase: hisG (AWR26_09125).
2) 1-(5-Phospho-D-ribosyl)-ATP <=> Phosphoribosyl-AMP. 1-(5-Phospho-D-ribosyl)-ATP + H2O <=> Phosphoribosyl-AMP + Diphosphate (R04035, EC 3.6.1.31). Catalysed by phosphoribosyl-AMP cyclohydrolase / phosphoribosyl-ATP pyrophosphohydrolase: AWR26_09090.
3) Phosphoribosyl-AMP <=> 5-(5-Phospho-D-ribosylaminoformimino)-1-(5-phosphoribosyl)-imidazole-4-carboxamide. Phosphoribosyl-AMP + H2O <=> 5-(5-Phospho-D-ribosylaminoformimino)-1-(5-phosphoribosyl)-imidazole-4-carboxamide (R04037, EC 3.5.4.19). Catalysed by phosphoribosyl-AMP cyclohydrolase / phosphoribosyl-ATP pyrophosphohydrolase: AWR26_09090.
4) 5-(5-Phospho-D-ribosylaminoformimino)-1-(5-phosphoribosyl)-imidazole-4-carboxamide <=> N-(5'-Phospho-D-1'-ribulosylformimino)-5-amino-1-(5''-phospho-D-ribosyl)-4-imidazolecarboxamide (R04640, EC 5.3.1.16). Catalysed by phosphoribosylformimino-5-aminoimidazole carboxamide ribotide isomerase: hisA (AWR26_09100).
5) N-(5'-Phospho-D-1'-ribulosylformimino)-5-amino-1-(5''-phospho-D-ribosyl)-4-imidazolecarboxamide <=> D-erythro-1-(Imidazol-4-yl)glycerol 3-phosphate. N-(5'-Phospho-D-1'-ribulosylformimino)-5-amino-1-(5''-phospho-D-ribosyl)-4-imidazolecarboxamide + L-Glutamine <=> D-erythro-1-(Imidazol-4-yl)glycerol 3-phosphate + 1-(5'-Phosphoribosyl)-5-amino-4-imidazolecarboxamide + L-Glutamate (R04558, EC 4.3.2.10). Catalysed by imidazole glycerol-phosphate synthase subunit HisF: hisF (AWR26_09095); imidazole glycerol-phosphate synthase subunit HisH: hisH (AWR26_09105).
6) D-erythro-1-(Imidazol-4-yl)glycerol 3-phosphate <=> 3-(Imidazol-4-yl)-2-oxopropyl phosphate. D-erythro-1-(Imidazol-4-yl)glycerol 3-phosphate <=> 3-(Imidazol-4-yl)-2-oxopropyl phosphate + H2O (R03457, EC 4.2.1.19). Catalysed by imidazoleglycerol-phosphate dehydratase / histidinol-phosphatase: hisB (AWR26_09110).
7) 3-(Imidazol-4-yl)-2-oxopropyl phosphate <=> L-Histidinol phosphate. L-Histidinol phosphate + 2-Oxoglutarate <=> 3-(Imidazol-4-yl)-2-oxopropyl phosphate + L-Glutamate (R03243, EC 2.6.1.9). Catalysed by histidinol-phosphate aminotransferase: hisC (AWR26_09115).
8) L-Histidinol phosphate <=> L-Histidinol. L-Histidinol phosphate + H2O <=> L-Histidinol + Orthophosphate (R03013, EC 3.1.3.15). Catalysed by imidazoleglycerol-phosphate dehydratase / histidinol-phosphatase: hisB; histidinol-phosphatase: AWR26_14215.
9) L-Histidinol <=> L-Histidinal. L-Histidinol + NAD+ <=> L-Histidinal + NADH + H+ (R03012, EC 1.1.1.23). Catalysed by histidinol dehydrogenase: hisD (AWR26_09120).
10) L-Histidinal <=> L-Histidine. L-Histidinal + H2O + NAD+ <=> L-Histidine + NADH + H+ (R01163, EC 1.1.1.23). Catalysed by histidinol dehydrogenase: hisD.

## KDO2-lipid A biosynthesis, Raetz pathway, LpxL-LpxM type (module M00060, complete in this genome)
1) UDP-N-acetyl-alpha-D-glucosamine <=> UDP-3-O-(3-hydroxytetradecanoyl)-N-acetylglucosamine. (3R)-3-Hydroxytetradecanoyl-[acyl-carrier protein] + UDP-N-acetyl-alpha-D-glucosamine <=> Acyl-carrier protein + UDP-3-O-(3-hydroxytetradecanoyl)-N-acetylglucosamine (R04567, EC 2.3.1.129). Catalysed by UDP-N-acetylglucosamine acyltransferase: lpxA (AWR26_20615).
2) UDP-3-O-(3-hydroxytetradecanoyl)-N-acetylglucosamine <=> UDP-3-O-(3-hydroxytetradecanoyl)-D-glucosamine. UDP-3-O-(3-hydroxytetradecanoyl)-N-acetylglucosamine + H2O <=> UDP-3-O-(3-hydroxytetradecanoyl)-D-glucosamine + Acetate (R04587, EC 3.5.1.108). Catalysed by UDP-3-O-[3-hydroxymyristoyl] N-acetylglucosamine deacetylase: lpxC (AWR26_20995).
3) UDP-3-O-(3-hydroxytetradecanoyl)-D-glucosamine <=> UDP-2,3-bis(3-hydroxytetradecanoyl)glucosamine. UDP-3-O-(3-hydroxytetradecanoyl)-D-glucosamine + (3R)-3-Hydroxytetradecanoyl-[acyl-carrier protein] <=> UDP-2,3-bis(3-hydroxytetradecanoyl)glucosamine + Acyl-carrier protein (R04550, EC 2.3.1.191). Catalysed by UDP-3-O-[3-hydroxymyristoyl] glucosamine N-acyltransferase: lpxD (AWR26_20625).
4) UDP-2,3-bis(3-hydroxytetradecanoyl)glucosamine <=> Lipid X. UDP-2,3-bis(3-hydroxytetradecanoyl)glucosamine + H2O <=> UMP + Lipid X (R04549, EC 3.6.1.54). Catalysed by UDP-2,3-diacylglucosamine hydrolase: lpxH (AWR26_18860).
5) UDP-2,3-bis(3-hydroxytetradecanoyl)glucosamine + Lipid X <=> Lipid A disaccharide. UDP-2,3-bis(3-hydroxytetradecanoyl)glucosamine + Lipid X <=> UDP + Lipid A disaccharide (R04606, EC 2.4.1.182). Catalysed by lipid-A-disaccharide synthase: lpxB (AWR26_20610).
6) Lipid A disaccharide <=> 2,3,2'3'-Tetrakis(3-hydroxytetradecanoyl)-D-glucosaminyl-1,6-beta-D-glucosamine 1,4'-bisphosphate. ATP + Lipid A disaccharide <=> ADP + 2,3,2'3'-Tetrakis(3-hydroxytetradecanoyl)-D-glucosaminyl-1,6-beta-D-glucosamine 1,4'-bisphosphate (R04657, EC 2.7.1.130). Catalysed by tetraacyldisaccharide 4'-kinase: lpxK (AWR26_16410).
7) 2,3,2'3'-Tetrakis(3-hydroxytetradecanoyl)-D-glucosaminyl-1,6-beta-D-glucosamine 1,4'-bisphosphate <=> 3-Deoxy-D-manno-octulosonyl-lipid IV(A). 2,3,2'3'-Tetrakis(3-hydroxytetradecanoyl)-D-glucosaminyl-1,6-beta-D-glucosamine 1,4'-bisphosphate + CMP-3-deoxy-D-manno-octulosonate <=> 3-Deoxy-D-manno-octulosonyl-lipid IV(A) + CMP (R04658, EC 2.4.99.12). Catalysed by 3-deoxy-D-manno-octulosonic-acid transferase: waaA (AWR26_00515).
8) 3-Deoxy-D-manno-octulosonyl-lipid IV(A) <=> KDO2-lipid IVA. 3-Deoxy-D-manno-octulosonyl-lipid IV(A) + CMP-3-deoxy-D-manno-octulosonate <=> KDO2-lipid IVA + CMP (R05074, EC 2.4.99.13). Catalysed by 3-deoxy-D-manno-octulosonic-acid transferase: waaA.
9) KDO2-lipid IVA <=> Lauroyl-KDO2-lipid IV(A). Dodecanoyl-[acyl-carrier protein] + KDO2-lipid IVA <=> Lauroyl-KDO2-lipid IV(A) + Acyl-carrier protein (R05146, EC 2.3.1.241). Catalysed by Kdo2-lipid IVA lauroyltransferase/acyltransferase: AWR26_15675.
10) Lauroyl-KDO2-lipid IV(A) <=> KDO2-lipid A. Tetradecanoyl-[acp] + Lauroyl-KDO2-lipid IV(A) <=> KDO2-lipid A + Acyl-carrier protein (R05075, EC 2.3.1.243). Catalysed by lauroyl-Kdo2-lipid IVA myristoyltransferase: lpxM (AWR26_10345).

## Glycolysis (Embden-Meyerhof pathway), glucose => pyruvate (module M00001, complete in this genome)
1) alpha-D-Glucose <=> alpha-D-Glucose 6-phosphate. ATP + alpha-D-Glucose <=> ADP + alpha-D-Glucose 6-phosphate (R01786, EC 2.7.1.2). Catalysed by glucokinase: glk (AWR26_07610).
2) alpha-D-Glucose 6-phosphate <=> D-Fructose 6-phosphate. Reaction R13199 (pgi), as in step 9 of module M00004.
3) D-Fructose 6-phosphate <=> D-Fructose 1,6-bisphosphate. ATP + D-Fructose 6-phosphate <=> ADP + D-Fructose 1,6-bisphosphate (R00756, EC 2.7.1.11). Catalysed by 6-phosphofructokinase 1: pfkA (AWR26_25700); 6-phosphofructokinase 2: pfkB (AWR26_14780).
4) D-Fructose 1,6-bisphosphate <=> Glycerone phosphate + D-Glyceraldehyde 3-phosphate (R01068, EC 4.1.2.13). Catalysed by fructose-bisphosphate aldolase, class II: fbaA (AWR26_04035), AWR26_05500, AWR26_05505, AWR26_23350; fructose-bisphosphate aldolase, class I: fbaB (AWR26_08760).
5) Glycerone phosphate <=> D-Glyceraldehyde 3-phosphate. D-Glyceraldehyde 3-phosphate <=> Glycerone phosphate (R01015, EC 5.3.1.1). Catalysed by triosephosphate isomerase (TIM): tpiA (AWR26_25680).
6) D-Glyceraldehyde 3-phosphate <=> 3-Phospho-D-glyceroyl phosphate. D-Glyceraldehyde 3-phosphate + Orthophosphate + NAD+ <=> 3-Phospho-D-glyceroyl phosphate + NADH + H+ (R01061, EC 1.2.1.12). Catalysed by glyceraldehyde 3-phosphate dehydrogenase (phosphorylating): gap (AWR26_11030), gap (AWR26_12205), gapA (AWR26_14960).
7) 3-Phospho-D-glyceroyl phosphate <=> 3-Phospho-D-glycerate. ATP + 3-Phospho-D-glycerate <=> ADP + 3-Phospho-D-glyceroyl phosphate (R01512, EC 2.7.2.3). Catalysed by phosphoglycerate kinase: pgk (AWR26_04030).
8) 3-Phospho-D-glycerate <=> 2-Phospho-D-glycerate. 2-Phospho-D-glycerate <=> 3-Phospho-D-glycerate (R01518, EC 5.4.2.11, 5.4.2.12). Catalysed by 2,3-bisphosphoglycerate-dependent phosphoglycerate mutase: gpmA (AWR26_17440); 2,3-bisphosphoglycerate-independent phosphoglycerate mutase: gpmM (AWR26_00610); 2,3-bisphosphoglycerate-dependent phosphoglycerate mutase: gpmB (AWR26_21410).
9) 2-Phospho-D-glycerate <=> Phosphoenolpyruvate. 2-Phospho-D-glycerate <=> Phosphoenolpyruvate + H2O (R00658, EC 4.2.1.11). Catalysed by enolase 1/2/3: eno (AWR26_20330).
10) Phosphoenolpyruvate <=> Pyruvate. ATP + Pyruvate <=> ADP + Phosphoenolpyruvate (R00200, EC 2.7.1.40). Catalysed by pyruvate kinase: pyk (AWR26_10350), pykF (AWR26_14220).

## Lysine biosynthesis, succinyl-DAP pathway, aspartate => lysine (module M00016, complete in this genome)
1) L-Aspartate <=> 4-Phospho-L-aspartate. ATP + L-Aspartate <=> ADP + 4-Phospho-L-aspartate (R00480, EC 2.7.2.4). Catalysed by aspartate kinase: lysC (AWR26_13145), lysC (AWR26_23810); bifunctional aspartokinase / homoserine dehydrogenase 1: thrA (AWR26_21385); bifunctional aspartokinase / homoserine dehydrogenase 2: AWR26_25590.
2) 4-Phospho-L-aspartate <=> L-Aspartate 4-semialdehyde. L-Aspartate 4-semialdehyde + Orthophosphate + NADP+ <=> 4-Phospho-L-aspartate + NADPH + H+ (R02291, EC 1.2.1.11). Catalysed by aspartate-semialdehyde dehydrogenase: asd (AWR26_01630).
3) L-Aspartate 4-semialdehyde <=> (2S,4S)-4-Hydroxy-2,3,4,5-tetrahydrodipicolinate. L-Aspartate 4-semialdehyde + Pyruvate <=> (2S,4S)-4-Hydroxy-2,3,4,5-tetrahydrodipicolinate + H2O (R10147, EC 4.3.3.7). Catalysed by 4-hydroxy-tetrahydrodipicolinate synthase: AWR26_00330, dapA (AWR26_07040), AWR26_20145.
4) (2S,4S)-4-Hydroxy-2,3,4,5-tetrahydrodipicolinate <=> 2,3,4,5-Tetrahydrodipicolinate. 2,3,4,5-Tetrahydrodipicolinate + NAD+ + H2O <=> (2S,4S)-4-Hydroxy-2,3,4,5-tetrahydrodipicolinate + NADH + H+ (R04198, EC 1.17.1.8). Catalysed by 4-hydroxy-tetrahydrodipicolinate reductase: dapB (AWR26_21280). Alternatively: 2,3,4,5-Tetrahydrodipicolinate + NADP+ + H2O <=> (2S,4S)-4-Hydroxy-2,3,4,5-tetrahydrodipicolinate + NADPH + H+ (R04199, EC 1.17.1.8). Catalysed by 4-hydroxy-tetrahydrodipicolinate reductase: dapB.
5) 2,3,4,5-Tetrahydrodipicolinate <=> N-Succinyl-2-L-amino-6-oxoheptanedioate. Succinyl-CoA + 2,3,4,5-Tetrahydrodipicolinate + H2O <=> CoA + N-Succinyl-2-L-amino-6-oxoheptanedioate (R04365, EC 2.3.1.117). Catalysed by 2,3,4,5-tetrahydropyridine-2,6-dicarboxylate N-succinyltransferase: dapD (AWR26_20690).
6) N-Succinyl-2-L-amino-6-oxoheptanedioate <=> N-Succinyl-LL-2,6-diaminoheptanedioate. N-Succinyl-LL-2,6-diaminoheptanedioate + 2-Oxoglutarate <=> N-Succinyl-2-L-amino-6-oxoheptanedioate + L-Glutamate (R04475, EC 2.6.1.17). Catalysed by acetylornithine/N-succinyldiaminopimelate aminotransferase: AWR26_01880.
7) N-Succinyl-LL-2,6-diaminoheptanedioate <=> LL-2,6-Diaminoheptanedioate. N-Succinyl-LL-2,6-diaminoheptanedioate + H2O <=> Succinate + LL-2,6-Diaminoheptanedioate (R02734, EC 3.5.1.18). Catalysed by succinyl-diaminopimelate desuccinylase: dapE (AWR26_07075).
8) LL-2,6-Diaminoheptanedioate <=> meso-2,6-Diaminoheptanedioate (R02735, EC 5.1.1.7). Catalysed by diaminopimelate epimerase: dapF (AWR26_24145).
9) meso-2,6-Diaminoheptanedioate <=> L-Lysine. meso-2,6-Diaminoheptanedioate <=> L-Lysine + CO2 (R00451, EC 4.1.1.20). Catalysed by diaminopimelate decarboxylase: lysA (AWR26_04535).

## Methionine biosynthesis, aspartate => homoserine => methionine (module M00017, complete in this genome)
1) L-Aspartate <=> 4-Phospho-L-aspartate. Reaction R00480 (lysC, thrA, AWR26_25590), as in step 1 of module M00016.
2) 4-Phospho-L-aspartate <=> L-Aspartate 4-semialdehyde. Reaction R02291 (asd), as in step 2 of module M00016.
3) L-Aspartate 4-semialdehyde <=> L-Homoserine. L-Homoserine + NAD+ <=> L-Aspartate 4-semialdehyde + NADH + H+ (R01773, EC 1.1.1.3). Catalysed by bifunctional aspartokinase / homoserine dehydrogenase 1: thrA; bifunctional aspartokinase / homoserine dehydrogenase 2: AWR26_25590. Alternatively: L-Homoserine + NADP+ <=> L-Aspartate 4-semialdehyde + NADPH + H+ (R01775, EC 1.1.1.3). Catalysed by bifunctional aspartokinase / homoserine dehydrogenase 1: thrA; bifunctional aspartokinase / homoserine dehydrogenase 2: AWR26_25590.
4) L-Homoserine <=> O-Succinyl-L-homoserine. Succinyl-CoA + L-Homoserine <=> CoA + O-Succinyl-L-homoserine (R01777, EC 2.3.1.46). Catalysed by homoserine O-acetyltransferase/O-succinyltransferase: AWR26_11180; homoserine O-succinyltransferase/O-acetyltransferase: metA (AWR26_23885).
5) O-Succinyl-L-homoserine <=> L-Cystathionine. O-Succinyl-L-homoserine + L-Cysteine <=> L-Cystathionine + Succinate (R03260, EC 2.5.1.48). Catalysed by cystathionine gamma-synthase: metB (AWR26_25595).
6) From the product of step 3: L-Homoserine <=> O-Phospho-L-homoserine. ATP + L-Homoserine <=> ADP + O-Phospho-L-homoserine (R01771, EC 2.7.1.39). Catalysed by homoserine kinase: thrB (AWR26_21380).
7) O-Phospho-L-homoserine <=> L-Cystathionine. Reaction R13363. No gene is listed for this step.
8) L-Cystathionine <=> L-Homocysteine. L-Cystathionine + H2O <=> L-Homocysteine + Ammonia + Pyruvate (R01286, EC 4.4.1.13). Catalysed by cysteine-S-conjugate beta-lyase: metC (AWR26_03460); cysteine-S-conjugate beta-lyase: AWR26_13970.
9) L-Homocysteine <=> L-Methionine. 5-Methyltetrahydrofolate + L-Homocysteine <=> Tetrahydrofolate + L-Methionine (R00946, EC 2.1.1.13). Catalysed by 5-methyltetrahydrofolate--homocysteine methyltransferase: metH (AWR26_23855). Alternatively: 5-Methyltetrahydropteroyltri-L-glutamate + L-Homocysteine <=> Tetrahydropteroyltri-L-glutamate + L-Methionine (R04405, EC 2.1.1.14). Catalysed by 5-methyltetrahydropteroyltriglutamate--homocysteine methyltransferase: metE (AWR26_24055).

## Cobalamin biosynthesis, cobyrinate a,c-diamide => cobalamin (module M00122, complete in this genome)
1) Cob(II)yrinate a,c diamide <=> Adenosyl cobyrinate a,c diamide. 2 ATP + 2 Cob(II)yrinate a,c diamide + [Reduced NADPH---hemoprotein reductase] <=> 2 Triphosphate + 2 Adenosyl cobyrinate a,c diamide + [Oxidized NADPH---hemoprotein reductase] (R12184, EC 2.5.1.17). Catalysed by cob(I)alamin adenosyltransferase: cobO (AWR26_11845).
2) Adenosyl cobyrinate a,c diamide <=> Adenosyl cobyrinate hexaamide. Adenosyl cobyrinate a,c diamide + 4 L-Glutamine + 4 ATP + 4 H2O <=> Adenosyl cobyrinate hexaamide + 4 L-Glutamate + 4 Orthophosphate + 4 ADP (R05225, EC 6.3.5.10). Catalysed by adenosylcobyric acid synthase: AWR26_09250.
3) Adenosyl cobyrinate hexaamide <=> Adenosyl cobinamide. ATP + Adenosyl cobyrinate hexaamide + (R)-1-Aminopropan-2-ol <=> ADP + Orthophosphate + Adenosyl cobinamide (R07302, EC 6.3.1.10). Catalysed by adenosylcobinamide-phosphate synthase: AWR26_09175.
4) Adenosyl cobinamide <=> Adenosyl cobinamide phosphate. Adenosyl cobinamide + ATP <=> Adenosyl cobinamide phosphate + ADP (R05221, EC 2.7.1.156). Catalysed by adenosylcobinamide kinase / adenosylcobinamide-phosphate guanylyltransferase: cobU (AWR26_09255). Alternatively: Adenosyl cobinamide + GTP <=> Adenosyl cobinamide phosphate + GDP (R06558, EC 2.7.1.156). Catalysed by adenosylcobinamide kinase / adenosylcobinamide-phosphate guanylyltransferase: cobU.
  Alternative to steps 3-4: Adenosyl cobyrinate hexaamide <=> Adenosyl cobinamide phosphate. Adenosyl cobyrinate hexaamide + D-1-Aminopropan-2-ol O-phosphate + ATP <=> Adenosyl cobinamide phosphate + ADP + Orthophosphate (R06529, EC 6.3.1.10). Catalysed by adenosylcobinamide-phosphate synthase: AWR26_09175.
5) Adenosyl cobinamide phosphate <=> Adenosine-GDP-cobinamide. Adenosyl cobinamide phosphate + GTP <=> Adenosine-GDP-cobinamide + Diphosphate (R05222, EC 2.7.7.62). Catalysed by adenosylcobinamide kinase / adenosylcobinamide-phosphate guanylyltransferase: cobU.
6) New starting compound: Dimethylbenzimidazole <=> N1-(5-Phospho-alpha-D-ribosyl)-5,6-dimethylbenzimidazole. Nicotinate D-ribonucleotide + Dimethylbenzimidazole <=> Nicotinate + N1-(5-Phospho-alpha-D-ribosyl)-5,6-dimethylbenzimidazole + H+ (R04148, EC 2.4.2.21). Catalysed by nicotinate-nucleotide--dimethylbenzimidazole phosphoribosyltransferase: cobT (AWR26_09265).
7) N1-(5-Phospho-alpha-D-ribosyl)-5,6-dimethylbenzimidazole <=> alpha-Ribazole. N1-(5-Phospho-alpha-D-ribosyl)-5,6-dimethylbenzimidazole + H2O <=> alpha-Ribazole + Orthophosphate (R04594, EC 3.1.3.73). Catalysed by alpha-ribazole phosphatase: AWR26_17875.
8) Adenosine-GDP-cobinamide + alpha-Ribazole <=> Cobamide coenzyme. Cobamide coenzyme + GMP <=> Adenosine-GDP-cobinamide + alpha-Ribazole (R05223, EC 2.7.8.26). Catalysed by adenosylcobinamide-GDP ribazoletransferase: cobS (AWR26_09260).
